Cardiolipin Biosynthesis CL(16:1(11Z)/16:1(11Z)/16:1(11Z)/16:1(9Z)) (PW012631)

Organism: Saccharomyces cerevisiae S288C
Source: YMDB

Proteins
Probable 1-acyl-sn-glycerol-3-phosphate acyltransferase (SLC1, YDL052C, P33333); Glycerol-3-phosphate O-acyltransferase 1 (GPT1, YBL011W, P32784); Glycerol-3-phosphate O-acyltransferase 2 (GPT2, YKR067W, P36148); Lysophospholipid acyltransferase (ALE1, YOR175C, Q08548); CDP-diacylglycerol--glycerol-3-phosphate 3-phosphatidyltransferase (PGS1, YCL004W, P25578); Phosphatidate cytidylyltransferase (CDS1, YBR029C, P38221); Cardiolipin synthase (CRD1, YDL142C, Q07560); Lipase 5 (TGL5, YOR081C, Q12043); Lipase 4 (TGL4, YKR089C, P36165); Phosphatidylglycerophosphatase GEP4, mitochondrial (GEP4, YHR100C, P38812); Taz1p (N1NWI7); Cld1p (N1P9W4); Mitochondrial distribution and morphology protein 35 (MDM35, YKL053C-A, O60200); Mitochondrial distribution and morphology protein 10 (MDM10, YAL010C, P18409); Maintenance of mitochondrial morphology protein 1 (MMM1, YLL006W, P41800); Mitochondrial distribution and morphology protein 34 (MDM34, YGL219C, P53083); Phosphatidate cytidylyltransferase, mitochondrial (TAM41, YGR046W, P53230); Protein UPS1, mitochondrial (UPS1, YLR193C, Q05776); Lysophosphatidic acid:oleoyl-CoA acyltransferase 1 (LOA1, YPR139C, Q06508); Mitochondrial distribution and morphology protein 12 (MDM12, YOL009C, Q92328)

Metabolites
Coenzyme A; Glycerol 3-phosphate; Pyrophosphate; LPA(16:0/0:0); Cytidine triphosphate; Palmityl-CoA; Dihydroxyacetone phosphate; Cytidine monophosphate; NADPH; NADP; hexadec-2-enoyl-CoA; palmitoyl-CoA; hydron; water; phosphate; PA(16:0/16:1(9Z)); CL(16:1(11Z)/16:1(11Z)/16:1(11Z)/16:1(9Z)); 1-MLCL(0:0/16:0/16:0/16:0); 2-MLCL(16:0/16:0/16:0/0:0); CDP-DG(16:1(11Z)/16:1(11Z)); CDP-DG(16:1(11Z)/16:1(9Z)); PA(16:1(11Z)/16:1(11Z)); PGP(16:1(11Z)/16:1(11Z)); PG(16:1(11Z)/16:1(11Z)); Glycerone phosphate

Reactions of these enzymes among the pathway's metabolites
1. PA(16:1(11Z)/16:1(11Z)) + Hydrogen Ion + Cytidine triphosphate => Pyrophosphate + CDP-DG(16:1(11Z)/16:1(11Z)); enzyme: Phosphatidate cytidylyltransferase (CDS1), Phosphatidate cytidylyltransferase, mitochondrial (TAM41)
2. CDP-DG(16:1(11Z)/16:1(11Z)) + Glycerol 3-phosphate => PGP(16:1(11Z)/16:1(11Z)) + Hydrogen Ion + Cytidine monophosphate; enzyme: CDP-diacylglycerol--glycerol-3-phosphate 3-phosphatidyltransferase (PGS1)
3. PGP(16:1(11Z)/16:1(11Z)) + Water => Phosphate + PG(16:1(11Z)/16:1(11Z)); enzyme: Phosphatidylglycerophosphatase GEP4, mitochondrial (GEP4)
4. PG(16:1(11Z)/16:1(11Z)) + CDP-DG(16:1(11Z)/16:1(9Z)) => Cytidine monophosphate + Hydrogen Ion + CL(16:1(11Z)/16:1(11Z)/16:1(11Z)/16:1(9Z)); enzyme: Cardiolipin synthase (CRD1)
5. CL(16:1(11Z)/16:1(11Z)/16:1(11Z)/16:1(9Z)) => 1-MLCL(0:0/16:0/16:0/16:0); enzyme: Cld1p (N1P9W4)
6. 2-MLCL(16:0/16:0/16:0/0:0) => CL(16:1(11Z)/16:1(11Z)/16:1(11Z)/16:1(9Z)); enzyme: Taz1p (N1NWI7)